119857.297 (emmamglass/PATHGENN): Glycine, serine and threonine metabolism
Organism: Francisella tularensis subsp. holarctica
22 reactions and 33 genes.
The model file names no subsystems; reactions are grouped by the subsystem or pathway that their identifiers have in BiGG, VMH, KEGG or MetaCyc, so a group may be only a fragment of its pathway.
Gene identifiers with a prefix, such as fta:FTA_0522, appear to be sequence matches in KEGG and can belong to other species.

- L-Homoserine + ATP -> O-Phospho-L-homoserine + ADP + H+ in the cytosol. ATP:L-homoserine O-phosphotransferase (EC 2.7.1.39), encoded by fta:FTA_0522 or ftq:RO31_0481.
- H2O + O-Phospho-L-homoserine -> L-Threonine + Phosphate in the cytosol. O-Phospho-L-homoserine phospho-lyase (adding water) (EC 4.2.3.1, 4.2.99.2), encoded by ftn:FTN_1044 or fcf:FNFX1_1086 or ftc:DA46_1899 or fth:FTH_0495.
- NAD + L-Threonine <-> L-2-Amino-acetoacetate + NADH + H+ in the cytosol. L-Threonine:NAD+ oxidoreductase (EC 1.1.1.103), encoded by ftl:FTL_1523.
- Acetyl-CoA + Glycine <-> CoA + L-2-Amino-acetoacetate in the cytosol. Acetyl-Coa:Glycine C-Acetyltransferase (EC 2.3.1.29), encoded by ftl:FTL_1522.
- phosphoserine + H2O -> L-Serine + Phosphate in the cytosol. L-O-Phosphoserine phosphohydrolase (EC 3.1.3.3), encoded by ftl:FTL_1343 or ftl:FTL_1344 or ssg:Selsp_1219.
- L-Serine + CDP-diacylglycerol <-> CMP + H+ + ps_BS in the cytosol. Cdp-Diacylglycerol:L-Serine 3-Phosphatidyltransferase (EC 2.7.8.8), encoded by ftl:FTL_0329.
- H2S + L-Serine + H+ <-> H2O + L-Cysteine in the cytosol. L-Serine Hydro-Lyase (Adding Hydrogen Sulfide, L-Cysteine-Forming) (EC 4.2.1.22), encoded by ftl:FTL_1174.
- Homocysteine + L-Serine <-> (2R)-2-azaniumyl-4-{[(2R)-2-azaniumyl-2-carboxylatoethyl]sulfanyl}butanoate + H2O in the cytosol. CYSTATHIONINE-BETA-SYNTHASE-RXN (EC 4.2.1.22), encoded by ftl:FTL_1174.
- L-Serine + Tetrahydrofolate <-> H2O + Glycine + 5-10-Methylenetetrahydrofolate in the cytosol. 5,10-Methylenetetrahydrofolate:glycine hydroxymethyltransferase (EC 2.1.2.1), encoded by ftl:FTL_0703.
- Glycine + H+ + Lipoylprotein <-> CO2 + S-Aminomethyldihydrolipoylprotein in the cytosol. Glycine-Cleavage Complex (Lipoylprotein), Mitochondrial (EC 1.4.4.2), encoded by ftl:FTL_0479 or ftl:FTL_0480.
- S-Aminomethyldihydrolipoylprotein + Tetrahydrofolate <-> NH3 + 5-10-Methylenetetrahydrofolate + Dihydrolipolprotein in the cytosol. S-Aminomethyldihydrolipoylprotein:(6S)-Tetrahydrofolate Aminomethyltransferase (Ammonia-Forming) (EC 2.1.2.10), encoded by ftl:FTL_0477 or bsed:DN745_17140.
- Dihydrolipolprotein + NAD <-> Lipoylprotein + NADH + H+ in the cytosol. dihydrolipoylprotein:NAD+ oxidoreductase (EC 1.8.1.4), encoded by ftl:FTL_0311 or stj:SALIVA_0696.
- L-Serine + Indoleglycerol phosphate <-> H2O + L-Tryptophan + Glyceraldehyde3-phosphate in the cytosol. Tryptophan Synthase (EC 4.2.1.20), encoded by ftl:FTL_0098 or ftl:FTL_0099.
- L-Serine -> NH3 + Pyruvate in the cytosol. L-Serine Ammonia-Lyase (EC 4.2.1.13, 4.3.1.17, 4.3.1.19), encoded by ftu:FTT_0577.
- NAD + L-Homoserine <-> NADH + H+ + L-Aspartate4-semialdehyde in the cytosol. Homoserine Dehydrogenase (EC 1.1.1.3), encoded by ftq:RO31_0479 or ftv:CH67_797 or ftw:FTW_1648.
- 4-Phospho-L-aspartate + NADPH + H+ <-> L-Aspartate4-semialdehyde + NADP + Phosphate in the cytosol. Aspartate-Semialdehyde Dehydrogenase (EC 1.2.1.11), encoded by kci:CKCE_0405 or ftc:DA46_200 or fta:FTA_0520.
- NADP + L-Homoserine <-> NADPH + H+ + L-Aspartate4-semialdehyde in the cytosol. Homoserine Dehydrogenase (EC 1.1.1.3), encoded by ftq:RO31_0479 or ftv:CH67_797 or ftw:FTW_1648.
- ATP + L-Aspartate <-> ADP + 4-Phospho-L-aspartate in the cytosol. Aspartate Kinase (EC 2.7.2.4), encoded by ftq:RO31_0479 or ftv:CH67_797 or ftw:FTW_1648.
- 3-Phosphoglycerate + NAD <-> 3-Phosphonooxypyruvate + NADH + H+ in the cytosol. Phosphoglycerate Dehydrogenase (EC 1.1.1.95), encoded by fta:FTA_0754.
- 2-Oxoglutarate + phosphoserine <-> L-Glutamate + 3-Phosphonooxypyruvate in the cytosol. 3Php Transaminase (EC 2.6.1.52), encoded by fth:FTH_0993.
- Creatine + H2O -> Sarcosine + Urea in the cytosol. Creatine amidinohydrolase (EC 3.5.3.3), encoded by dva:DAD186_08130.
- (2S)-2-acetamido-4-aminobutanoate + H2O <-> L-2,4-Diaminobutyrate + Acetate in the cytosol. N2-acetyl-L-2,4-diaminobutanoate amidohydrolase (EC 3.5.1.-, 3.5.1.125), encoded by bprs:CK3_07620.